Reactions with no subsystem in an organism or community that the file does not name (part 1 of 2)
Subsystem of Peptoniphilus_3 (cgj-tang/MAMBO_MCMC_run), a genome-scale metabolic model of an organism or community that the file does not name. It holds 295 reactions and 163 genes.

1. Lysophospholipase L2 (2-acylglycerophosphoglycerol, n-C18:1) (rxn08851_c0), EC 3.1.1.5
   H2O + 2-Acyl-sn-glycero-3-phosphoglycerol octadec-11-enoyl <=> H+ + Glycerophosphoglycerol + octadecenoate  (cytosol_0)
   Genes: kb|g.2465.peg.18

2. Lysophospholipase L1 (2-acylglycerophosphoglycerol, n-C16:1) (periplasm) (rxn08814_c0), EC 3.1.1.5
   H2O + 1-Acyl-sn-glycero-3-phosphoglycerol hexadec-9-enoyl <=> H+ + Glycerophosphoglycerol + hexadecenoate  (cytosol_0)
   Genes: kb|g.2465.peg.18

3. Lysophospholipase L1 (2-acylglycerophosphoglycerol, n-C18:1) (periplasm) (rxn08816_c0), EC 3.1.1.5
   H2O + 1-Acyl-sn-glycero-3-phosphoglycerol octadec-11-enoyl <=> H+ + Glycerophosphoglycerol + octadecenoate  (cytosol_0)
   Genes: kb|g.2465.peg.18

4. Lysophospholipase L1 (2-acylglycerophosphoglycerol, n-C14:1) (periplasm) (rxn08812_c0), EC 3.1.1.5
   H2O + 1-Acyl-sn-glycero-3-phosphoglycerol tetradec-7-enoyl <=> H+ + Glycerophosphoglycerol + tetradecenoate  (cytosol_0)
   Genes: kb|g.2465.peg.18

5. Glycerophosphodiester phosphodiesterase (Glycerophosphoglycerol) (rxn08669_c0), EC 3.1.4.46
   H2O + Glycerophosphoglycerol <=> Glycerol-3-phosphate + Glycerol  (cytosol_0)
   Genes: kb|g.2465.peg.1128

6. Lysophospholipase L1 (2-acylglycerophosphotidate, n-C16:1) (periplasm) (rxn08800_c0), EC 3.1.1.5
   H2O + 1-hexadec-9-enoyl-sn-glycerol 3-phosphate <=> H+ + Glycerol-3-phosphate + hexadecenoate  (cytosol_0)
   Genes: kb|g.2465.peg.18

7. Lysophospholipase L2 (2-acylglycerophosphotidate, n-C18:1) (rxn08823_c0), EC 3.1.1.5
   H2O + 2-octadec-11-enoyl-sn-glycerol 3-phosphate <=> H+ + Glycerol-3-phosphate + octadecenoate  (cytosol_0)
   Genes: kb|g.2465.peg.18

8. isoheptadecanoyl-CDPdiacylglycerol:sn-glycerol-3-phosphate 3-phosphatidyltransferase (rxn10259_c0), EC 2.7.8.5
   Glycerol-3-phosphate + CDP-1,2-diisoheptadecanoylglycerol <=> CMP + Diisoheptadecanoylphosphatidylglycerophosphate  (cytosol_0)
   Genes: kb|g.2465.peg.1076

9. isoheptadecanoyl-Phosphatidylglycerophosphate phosphohydrolase (rxn10265_c0), EC 3.1.3.27
   H2O + Diisoheptadecanoylphosphatidylglycerophosphate => Phosphate + H+ + Diisoheptadecanoylphosphatidylglycerol  (cytosol_0)
   Genes: unknown gene

10. isoheptadecanoyl-cardiolipin synthase (rxn10337_c0)
   2 Diisoheptadecanoylphosphatidylglycerol <=> Glycerol + Isoheptadecanoylcardiolipin (B. subtilis)  (cytosol_0)
   Genes: kb|g.2465.peg.1175

11. isopentadecanoyl-cardiolipin synthase (rxn10340_c0)
   2 Diisopentadecanoylphosphatidylglycerol <=> Glycerol + Isopentadecanoylcardiolipin (B. subtilis)  (cytosol_0)
   Genes: kb|g.2465.peg.1175

12. palmitoyl-cardiolipin synthase (rxn10334_c0)
   2 Phosphatidylglycerol dihexadecanoyl <=> Glycerol + Palmitoylcardiolipin (B. subtilis)  (cytosol_0)
   Genes: kb|g.2465.peg.1175

13. anteisoheptadecanoyl-cardiolipin synthase (rxn10338_c0)
   2 Dianteisoheptadecanoylphosphatidylglycerol <=> Glycerol + Anteisoheptadecanoylcardiolipin (B. subtilis)  (cytosol_0)
   Genes: kb|g.2465.peg.1175

14. anteisopentadecanoyl-cardiolipin synthase (rxn10341_c0)
   2 Dianteisopentadecanoylphosphatidylglycerol <=> Glycerol + Anteisopentadecanoylcardiolipin (B. subtilis)  (cytosol_0)
   Genes: kb|g.2465.peg.1175

15. myristoyl-cardiolipin synthase (rxn10335_c0)
   2 Phosphatidylglycerol ditetradecanoyl <=> Glycerol + Myristoylcardiolipin (B. subtilis)  (cytosol_0)
   Genes: kb|g.2465.peg.1175

16. isohexadecanoyl-cardiolipin synthase (rxn10342_c0)
   2 Diisohexadecanoylphosphatidylglycerol <=> Glycerol + Isohexadecanoylcardiolipin (B. subtilis)  (cytosol_0)
   Genes: kb|g.2465.peg.1175

17. isotetradecanoyl-cardiolipin synthase (rxn10339_c0)
   2 Diisotetradecanoylphosphatidylglycerol <=> Glycerol + Isotetradecanoylcardiolipin (B. subtilis)  (cytosol_0)
   Genes: kb|g.2465.peg.1175

18. stearoyl-cardiolipin synthase (rxn10336_c0)
   2 Phosphatidylglycerol dioctadecanoyl <=> Glycerol + Stearoylcardiolipin (B. subtilis)  (cytosol_0)
   Genes: kb|g.2465.peg.1175

19. GramPositiveBiomass auto biomass (biomass0)
   37.16 H2O + 41.2914 ATP + 0.00793966 NAD + 0.00793966 NADP + 0.00793966 CoA + 0.00793966 FAD + 0.00793966 Pyridoxal phosphate + 0.00793966 S-Adenosyl-L-methionine + 0.261005 L-Glutamate + 0.00793966 Heme + 0.00793966 Mn2+ + 0.409331 Glycine + 0.00793966 Zn2+ + 0.267561 L-Alanine + 0.0424026 GTP + 0.323695 L-Lysine + 0.148326 L-Aspartate + 0.00793966 GSH + 0.00793966 Sulfate + 0.193398 L-Arginine + 0.0261242 CTP + 0.261005 L-Glutamine + 0.216753 L-Serine + 0.00793966 TPP + 0.00793966 Cu2+ + 0.113498 L-Methionine + 0.0282247 UTP + 0.00793966 Ca2+ + 0.0544956 L-Tryptophan + 0.176189 L-Phenylalanine + 0.11104 L-Tyrosine + 0.056954 L-Cysteine + 0.00793966 Tetrahydrofolate + 0.00793966 Cl- + 0.34746 L-Leucine + 0.0186605 dATP + 0.00793966 Putrescine + 0.0819482 L-Histidine + 0.161028 L-Proline + 0.148326 L-Asparagine + 0.00793966 Co2+ + 0.307716 L-Valine + 0.186842 L-Threonine + 0.00793966 Calomide + 0.00793966 10-Formyltetrahydrofolate + 0.00793966 K+ + 0.00793966 Riboflavin + 0.00821827 dGTP + 0.00793966 Mg + 0.00793966 Spermidine + 0.270429 L-Isoleucine + 0.00793966 5-Methyltetrahydrofolate + 0.00821827 dCTP + 0.0186605 TTP + 0.00793966 Siroheme + 0.00180606 Bactoprenyl diphosphate + 0.00793966 Fe2+ + 0.00793966 fe3 + 0.00180606 tcam + 0.00793966 ACP + 0.00793966 2-Demethylmenaquinone 8 + 0.00793966 Menaquinone 8 + 0.00858713 phosphatidylethanolamine dioctadecanoyl + 0.00858713 Phosphatidylglycerol dioctadecanoyl + 0.00793966 Ubiquinone-8 + 0.00180606 Peptidoglycan polymer (n subunits) + 0.00180606 glycerol teichoic acid (n=45), linked, unsubstituted + 0.00180606 glycerol teichoic acid (n=45), linked, D-ala substituted + 0.00180606 glycerol teichoic acid (n=45), linked, glucose substituted + 0.00858713 Diisoheptadecanoylphosphatidylethanolamine + 0.00858713 Dianteisoheptadecanoylphosphatidylethanolamine + 0.00858713 Diisoheptadecanoylphosphatidylglycerol + 0.00858713 Dianteisoheptadecanoylphosphatidylglycerol + 0.00180606 Stearoyllipoteichoic acid (n=24), linked, unsubstituted + 0.00180606 Isoheptadecanoyllipoteichoic acid (n=24), linked, unsubstituted + 0.00180606 Anteisoheptadecanoyllipoteichoic acid (n=24), linked, unsubstituted + 0.00180606 Stearoyllipoteichoic acid (n=24), linked, glucose substituted + 0.00180606 Isoheptadecanoyllipoteichoic acid (n=24), linked, glucose substituted + 0.00180606 Anteisoheptadecanoyllipoteichoic acid (n=24), linked, glucose substituted + 0.00180606 Stearoyllipoteichoic acid (n=24), linked, N-acetyl-D-glucosamine + 0.00180606 Isoheptadecanoyllipoteichoic acid (n=24), linked, N-acetyl-D-glucosamine + 0.00180606 Anteisoheptadecanoyllipoteichoic acid (n=24), linked, N-acetyl-D-glucosamine + 0.00180606 Stearoyllipoteichoic acid (n=24), linked, D-alanine substituted + 0.00180606 Isoheptadecanoyllipoteichoic acid (n=24), linked, D-alanine substituted + 0.00180606 Anteisoheptadecanoyllipoteichoic acid (n=24), linked, D-alanine substituted + 0.00858713 Stearoylcardiolipin (B. subtilis) + 0.00858713 Isoheptadecanoylcardiolipin (B. subtilis) + 0.00858713 Anteisoheptadecanoylcardiolipin (B. subtilis) + Protein biosynthesis + DNA replication + RNA transcription => 41.257 ADP + 41.2491 Phosphate + 0.184904 PPi + 41.257 H+ + 0.00793966 Dimethylbenzimidazole + 0.00793966 Cobinamide + Biomass + 0.00793966 apo-ACP + 0.00722423 Peptidoglycan polymer (n-1 subunits)  (cytosol_0)

20. Peptidoglycan subunit synthesis (rxn10199_c0)
   Undecaprenyl-diphospho-N-acetylmuramoyl--N-acetylglucosamine-L-ala-D-glu-meso-2-6-diaminopimeloyl-D-ala-D-ala + Peptidoglycan polymer (n-1 subunits) <=> Bactoprenyl diphosphate + Peptidoglycan polymer (n subunits)  (cytosol_0)
   Genes: kb|g.2465.peg.887

21. Teichoic acid (glucose substituted) export (rxn10195_c0), EC 3.6.3.40
   Prenol-45n teichoic acid-glucose substituted + Peptidoglycan polymer (n-1 subunits) => Undecaprenylphosphate + glycerol teichoic acid (n=45), linked, glucose substituted  (cytosol_0)
   Genes: unknown gene

22. Teichoic acid (unsubstituted) export (rxn10194_c0), EC 3.6.3.40
   Prenol-45n teichoic acid + Peptidoglycan polymer (n-1 subunits) => Undecaprenylphosphate + glycerol teichoic acid (n=45), linked, unsubstituted  (cytosol_0)
   Genes: unknown gene

23. Teichoic acid (D-alanine substituted) export (rxn10196_c0), EC 3.6.3.40
   Prenol-45n teichoic acid-alanine substituted + Peptidoglycan polymer (n-1 subunits) => Undecaprenylphosphate + glycerol teichoic acid (n=45), linked, D-ala substituted  (cytosol_0)
   Genes: unknown gene

24. anteisoheptadecanoyl-glycerol-3-phosphate O-acyltransferase (rxn10206_c0), EC 2.3.1.15
   Glycerol-3-phosphate + fa12coa => CoA + 1-anteisoheptadecanoyl-sn-glycerol 3-phosphate  (cytosol_0)
   Genes: ((kb|g.2465.peg.1167) or (kb|g.2465.peg.150)) and (kb|g.2465.peg.1142)

25. anteisoheptadecanoyl-1-acylglycerol-3-phosphate O-acyltransferase (rxn10215_c0), EC 2.3.1.51
   fa12coa + 1-anteisoheptadecanoyl-sn-glycerol 3-phosphate => CoA + 1,2-dianteisoheptadecanoyl-sn-glycerol 3-phosphate  (cytosol_0)
   Genes: kb|g.2465.peg.653

26. anteisoheptadecanoyl-phosphatidate cytidylyltransferase (rxn10221_c0), EC 2.7.7.41
   CTP + 1,2-dianteisoheptadecanoyl-sn-glycerol 3-phosphate <=> PPi + CDP-1,2-dianteisoheptadecanoylglycerol  (cytosol_0)
   Genes: kb|g.2465.peg.1202

27. anteisoheptadecanoyl-CDPdiacylglycerol:sn-glycerol-3-phosphate 3-phosphatidyltransferase (rxn10260_c0), EC 2.7.8.5
   Glycerol-3-phosphate + CDP-1,2-dianteisoheptadecanoylglycerol <=> CMP + Dianteisoheptadecanoylphosphatidylglycerophosphate  (cytosol_0)
   Genes: kb|g.2465.peg.1076

28. anteisoheptadecanoyl-Phosphatidylglycerophosphate phosphohydrolase (rxn10266_c0), EC 3.1.3.27
   H2O + Dianteisoheptadecanoylphosphatidylglycerophosphate => Phosphate + H+ + Dianteisoheptadecanoylphosphatidylglycerol  (cytosol_0)
   Genes: unknown gene

29. anteisoheptadecanoyl-CDPdiacylglycerol-serine O-phosphatidyltransferase (rxn10227_c0), EC 2.7.8.8
   L-Serine + CDP-1,2-dianteisoheptadecanoylglycerol => CMP + H+ + Dianteisoheptadecanoylphosphatidylserine  (cytosol_0)
   Genes: unknown gene

30. anteisoheptadecanoyl-phosphatidylserine decarboxylase (rxn10233_c0), EC 4.1.1.65
   2 H+ + Dianteisoheptadecanoylphosphatidylserine => CO2 + Dianteisoheptadecanoylphosphatidylethanolamine  (cytosol_0)
   Genes: unknown gene

31. anteisoheptadecanoyl-Diacylglycerol kinase (rxn10254_c0), EC 2.7.1.107
   ATP + 1,2-Dianteisoheptadecanoyl-sn-glycerol <=> ADP + 1,2-dianteisoheptadecanoyl-sn-glycerol 3-phosphate  (cytosol_0)
   Genes: kb|g.2465.peg.1179

32. Lysophospholipase L2 (2-acylglycerophosphotidate, n-C18:0) (rxn08822_c0), EC 3.1.1.5
   H2O + 2-octadecanoyl-sn-glycerol 3-phosphate <=> H+ + Glycerol-3-phosphate + ocdca  (cytosol_0)
   Genes: kb|g.2465.peg.18

33. myristoyl-glycerol-3-phosphate O-acyltransferase (rxn10203_c0), EC 2.3.1.15
   Glycerol-3-phosphate + Myristoyl-CoA => CoA + 1-tetradecanoyl-sn-glycerol 3-phosphate  (cytosol_0)
   Genes: ((kb|g.2465.peg.1167) or (kb|g.2465.peg.150)) and (kb|g.2465.peg.1142)

34. myristoyl-1-acylglycerol-3-phosphate O-acyltransferase (rxn10212_c0), EC 2.3.1.51
   Myristoyl-CoA + 1-tetradecanoyl-sn-glycerol 3-phosphate => CoA + 1,2-ditetradecanoyl-sn-glycerol 3-phosphate  (cytosol_0)
   Genes: kb|g.2465.peg.653

35. diacylglycerol kinase (n-C14:0) (rxn08295_c0), EC 2.7.1.107
   ATP + 1,2-Diacyl-sn-glycerol ditetradecanoyl <=> ADP + 1,2-ditetradecanoyl-sn-glycerol 3-phosphate  (cytosol_0)
   Genes: kb|g.2465.peg.1179

36. CDP-diacylglycerol synthetase (n-C14:0) (rxn08307_c0), EC 2.7.7.41
   CTP + 1,2-ditetradecanoyl-sn-glycerol 3-phosphate <=> PPi + CDP-1,2-ditetradecanoylglycerol  (cytosol_0)
   Genes: kb|g.2465.peg.1202

37. Phosphatidylglycerol synthase (n-C14:0) (rxn09109_c0), EC 2.7.8.5
   Glycerol-3-phosphate + CDP-1,2-ditetradecanoylglycerol <=> CMP + Phosphatidylglycerophosphate ditetradecanoyl  (cytosol_0)
   Genes: kb|g.2465.peg.1076

38. Lysophospholipase L1 (2-acylglycerophosphotidate, n-C14:0) (periplasm) (rxn08797_c0), EC 3.1.1.5
   H2O + 1-tetradecanoyl-sn-glycerol 3-phosphate <=> H+ + Glycerol-3-phosphate + Myristic acid  (cytosol_0)
   Genes: kb|g.2465.peg.18

39. glycerol-3-phosphate acyltransferase (C16:0) (rxn08549_c0), EC 2.3.1.15
   Glycerol-3-phosphate + Palmitoyl-ACP => ACP + 1-hexadecanoyl-sn-glycerol 3-phosphate  (cytosol_0)
   Genes: ((kb|g.2465.peg.1167) or (kb|g.2465.peg.150)) and (kb|g.2465.peg.1142)

40. 2-methylpropionyl-CoA:[acyl-carrier-protein] transferase (rxn05408_c0), EC 2.3.1.0
   Isobutyryl-CoA + ACP <=> CoA + isobutyryl-ACP  (cytosol_0)
   Genes: kb|g.2465.peg.1414

41. 2-methylpropionyl-ACP:malonyl-[acyl-carrier-protein] C-acyltransferase (decarboxylating) (rxn05409_c0), EC 2.3.1.0
   H+ + Malonyl-acyl-carrierprotein- + isobutyryl-ACP => CO2 + ACP + 4-methyl-3-oxo-pentanoyl-ACP  (cytosol_0)
   Genes: (kb|g.2465.peg.1368) and (kb|g.2465.peg.1336)

42. 13-methyl-tetra-decanoyl-ACP:[acyl-carrier-protein] transferase (rxn05453_c0), EC 2.3.1.0
   CoA + 13-methyl-tetra-decanoyl-ACP <=> fa3coa + ACP  (cytosol_0)
   Genes: kb|g.2465.peg.1414

43. isopentadecanoyl-1-acylglycerol-3-phosphate O-acyltransferase (rxn10217_c0), EC 2.3.1.51
   fa3coa + 1-isopentadecanoyl-sn-glycerol 3-phosphate => CoA + 1,2-diisopentadecanoyl-sn-glycerol 3-phosphate  (cytosol_0)
   Genes: kb|g.2465.peg.653

44. isopentadecanoyl-Diacylglycerol kinase (rxn10256_c0), EC 2.7.1.107
   ATP + 1,2-Diisopentadecanoyl-sn-glycerol <=> ADP + 1,2-diisopentadecanoyl-sn-glycerol 3-phosphate  (cytosol_0)
   Genes: kb|g.2465.peg.1179

45. isopentadecanoyl-phosphatidate cytidylyltransferase (rxn10223_c0), EC 2.7.7.41
   CTP + 1,2-diisopentadecanoyl-sn-glycerol 3-phosphate <=> PPi + CDP-1,2-diisopentadecanoylglycerol  (cytosol_0)
   Genes: kb|g.2465.peg.1202

46. isopentadecanoyl-CDPdiacylglycerol:sn-glycerol-3-phosphate 3-phosphatidyltransferase (rxn10262_c0), EC 2.7.8.5
   Glycerol-3-phosphate + CDP-1,2-diisopentadecanoylglycerol <=> CMP + Diisopentadecanoylphosphatidylglycerophosphate  (cytosol_0)
   Genes: kb|g.2465.peg.1076

47. isopentadecanoyl-glycerol-3-phosphate O-acyltransferase (rxn10208_c0), EC 2.3.1.15
   Glycerol-3-phosphate + fa3coa => CoA + 1-isopentadecanoyl-sn-glycerol 3-phosphate  (cytosol_0)
   Genes: ((kb|g.2465.peg.1167) or (kb|g.2465.peg.150)) and (kb|g.2465.peg.1142)

48. 14-methyl-hexa-decanoyl-ACP:[acyl-carrier-protein] transferase (rxn05452_c0), EC 2.3.1.0
   CoA + 14-methyl-hexa-decanoyl-ACP <=> fa12coa + ACP  (cytosol_0)
   Genes: kb|g.2465.peg.1414

49. stearyl-ACP:[acyl-carrier-protein] transferase (rxn05459_c0), EC 2.3.1.3
   CoA + Octodecanoyl-ACP <=> strcoa + ACP  (cytosol_0)
   Genes: kb|g.2465.peg.1414

50. stearoyl-1-acylglycerol-3-phosphate O-acyltransferase (rxn10213_c0), EC 2.3.1.51
   strcoa + 1-octadecanoyl-sn-glycerol 3-phosphate => CoA + 1,2-dioctadecanoyl-sn-glycerol 3-phosphate  (cytosol_0)
   Genes: kb|g.2465.peg.653

51. CDP-diacylglycerol synthetase (n-C18:0) (rxn08311_c0), EC 2.7.7.41
   CTP + 1,2-dioctadecanoyl-sn-glycerol 3-phosphate <=> PPi + CDP-1,2-dioctadecanoylglycerol  (cytosol_0)
   Genes: kb|g.2465.peg.1202

52. Phosphatidylglycerol synthase (n-C18:0) (rxn09113_c0), EC 2.7.8.5
   Glycerol-3-phosphate + CDP-1,2-dioctadecanoylglycerol <=> CMP + Phosphatidylglycerophosphate dioctadecanoyl  (cytosol_0)
   Genes: kb|g.2465.peg.1076

53. diacylglycerol kinase (n-C18:0) (rxn08299_c0), EC 2.7.1.107
   ATP + 1,2-Diacyl-sn-glycerol dioctadecanoyl <=> ADP + 1,2-dioctadecanoyl-sn-glycerol 3-phosphate  (cytosol_0)
   Genes: kb|g.2465.peg.1179

54. 3-methylbutanoyl-CoA:[acyl-carrier-protein] transferase (rxn05383_c0), EC 2.3.1.0
   Isovaleryl-CoA + ACP <=> CoA + isovaleryl-ACP  (cytosol_0)
   Genes: kb|g.2465.peg.1414

55. 3-methylbutanoyl-ACP:malonyl-[acyl-carrier-protein] C-acyltransferase (decarboxylating) (rxn05384_c0), EC 2.3.1.0
   H+ + Malonyl-acyl-carrierprotein- + isovaleryl-ACP => CO2 + ACP + 5-methyl-3-oxo-hexanoyl-ACP  (cytosol_0)
   Genes: (kb|g.2465.peg.1368) and (kb|g.2465.peg.1336)

56. 14-methyl-pentadecanoyl-ACP:[acyl-carrier-protein] transferase (rxn05456_c0), EC 2.3.1.0
   CoA + 14-methyl-pentadecanoyl-ACP <=> fa6coa + ACP  (cytosol_0)
   Genes: kb|g.2465.peg.1414

57. isohexadecanoyl-1-acylglycerol-3-phosphate O-acyltransferase (rxn10219_c0), EC 2.3.1.51
   fa6coa + 1-isohexadecanoyl-sn-glycerol 3-phosphate => CoA + 1,2-diisohexadecanoyl-sn-glycerol 3-phosphate  (cytosol_0)
   Genes: kb|g.2465.peg.653

58. isohexadecanoyl-phosphatidate cytidylyltransferase (rxn10225_c0), EC 2.7.7.41
   CTP + 1,2-diisohexadecanoyl-sn-glycerol 3-phosphate <=> PPi + CDP-1,2-diisohexadecanoylglycerol  (cytosol_0)
   Genes: kb|g.2465.peg.1202

59. isohexadecanoyl-CDPdiacylglycerol:sn-glycerol-3-phosphate 3-phosphatidyltransferase (rxn10264_c0), EC 2.7.8.5
   Glycerol-3-phosphate + CDP-1,2-diisohexadecanoylglycerol <=> CMP + Diisohexadecanoylphosphatidylglycerophosphate  (cytosol_0)
   Genes: kb|g.2465.peg.1076

60. isohexadecanoyl-Diacylglycerol kinase (rxn10258_c0), EC 2.7.1.107
   ATP + 1,2-Diisohexadecanoyl-sn-glycerol <=> ADP + 1,2-diisohexadecanoyl-sn-glycerol 3-phosphate  (cytosol_0)
   Genes: kb|g.2465.peg.1179

61. isohexadecanoyl-glycerol-3-phosphate O-acyltransferase (rxn10210_c0), EC 2.3.1.15
   Glycerol-3-phosphate + fa6coa => CoA + 1-isohexadecanoyl-sn-glycerol 3-phosphate  (cytosol_0)
   Genes: ((kb|g.2465.peg.1167) or (kb|g.2465.peg.150)) and (kb|g.2465.peg.1142)

62. 12-methyl-tridecanoyl-ACP:[acyl-carrier-protein] transferase (rxn05455_c0), EC 2.3.1.0
   CoA + 12-methyl-tridecanoyl-ACP <=> fa1coa + ACP  (cytosol_0)
   Genes: kb|g.2465.peg.1414

63. isotetradecanoyl-glycerol-3-phosphate O-acyltransferase (rxn10207_c0), EC 2.3.1.15
   Glycerol-3-phosphate + fa1coa => CoA + 1-isotetradecanoyl-sn-glycerol 3-phosphate  (cytosol_0)
   Genes: ((kb|g.2465.peg.1167) or (kb|g.2465.peg.150)) and (kb|g.2465.peg.1142)

64. isotetradecanoyl-1-acylglycerol-3-phosphate O-acyltransferase (rxn10216_c0), EC 2.3.1.51
   fa1coa + 1-isotetradecanoyl-sn-glycerol 3-phosphate => CoA + 1,2-diisotetradecanoyl-sn-glycerol 3-phosphate  (cytosol_0)
   Genes: kb|g.2465.peg.653

65. isotetradecanoyl-Diacylglycerol kinase (rxn10255_c0), EC 2.7.1.107
   ATP + 1,2-Diisotetradecanoyl-sn-glycerol <=> ADP + 1,2-diisotetradecanoyl-sn-glycerol 3-phosphate  (cytosol_0)
   Genes: kb|g.2465.peg.1179

66. isotetradecanoyl-phosphatidate cytidylyltransferase (rxn10222_c0), EC 2.7.7.41
   CTP + 1,2-diisotetradecanoyl-sn-glycerol 3-phosphate <=> PPi + CDP-1,2-diisotetradecanoylglycerol  (cytosol_0)
   Genes: kb|g.2465.peg.1202

67. isotetradecanoyl-CDPdiacylglycerol:sn-glycerol-3-phosphate 3-phosphatidyltransferase (rxn10261_c0), EC 2.7.8.5
   Glycerol-3-phosphate + CDP-1,2-diisotetradecanoylglycerol <=> CMP + Diisotetradecanoylphosphatidylglycerophosphate  (cytosol_0)
   Genes: kb|g.2465.peg.1076

68. 12-methyl-tetra-decanoyl-ACP:[acyl-carrier-protein] transferase (rxn05451_c0), EC 2.3.1.0
   CoA + 12-methyl-tetra-decanoyl-ACP <=> fa4coa + ACP  (cytosol_0)
   Genes: kb|g.2465.peg.1414

69. anteisopentadecanoyl-glycerol-3-phosphate O-acyltransferase (rxn10209_c0), EC 2.3.1.15
   Glycerol-3-phosphate + fa4coa => CoA + 1-anteisopentadecanoyl-sn-glycerol 3-phosphate  (cytosol_0)
   Genes: ((kb|g.2465.peg.1167) or (kb|g.2465.peg.150)) and (kb|g.2465.peg.1142)

70. anteisopentadecanoyl-1-acylglycerol-3-phosphate O-acyltransferase (rxn10218_c0), EC 2.3.1.51
   fa4coa + 1-anteisopentadecanoyl-sn-glycerol 3-phosphate => CoA + 1,2-dianteisopentadecanoyl-sn-glycerol 3-phosphate  (cytosol_0)
   Genes: kb|g.2465.peg.653

71. anteisopentadecanoyl-Diacylglycerol kinase (rxn10257_c0), EC 2.7.1.107
   ATP + 1,2-Dianteisopentadecanoyl-sn-glycerol <=> ADP + 1,2-dianteisopentadecanoyl-sn-glycerol 3-phosphate  (cytosol_0)
   Genes: kb|g.2465.peg.1179

72. anteisopentadecanoyl-phosphatidate cytidylyltransferase (rxn10224_c0), EC 2.7.7.41
   CTP + 1,2-dianteisopentadecanoyl-sn-glycerol 3-phosphate <=> PPi + CDP-1,2-dianteisopentadecanoylglycerol  (cytosol_0)
   Genes: kb|g.2465.peg.1202

73. anteisopentadecanoyl-CDPdiacylglycerol:sn-glycerol-3-phosphate 3-phosphatidyltransferase (rxn10263_c0), EC 2.7.8.5
   Glycerol-3-phosphate + CDP-1,2-dianteisopentadecanoylglycerol <=> CMP + Dianteisopentadecanoylphosphatidylglycerophosphate  (cytosol_0)
   Genes: kb|g.2465.peg.1076

74. 2-methylbutanoyl-CoA:[acyl-carrier-protein] transferase (rxn05358_c0), EC 2.3.1.0
   2-Methylbutyryl-CoA + ACP <=> CoA + 2-methylbutyryl-ACP  (cytosol_0)
   Genes: kb|g.2465.peg.1414

75. 4-methyl-3-oxo-hexanoyl-ACP:malonyl-[acyl-carrier-protein] C-acyltransferase (decarboxylating) (rxn05359_c0), EC 2.3.1.0
   H+ + Malonyl-acyl-carrierprotein- + 2-methylbutyryl-ACP => CO2 + ACP + 4-methyl-3-oxo-hexanoyl-ACP  (cytosol_0)
   Genes: (kb|g.2465.peg.1368) and (kb|g.2465.peg.1336)

76. tetradecanoyl-ACP:[acyl-carrier-protein] transferase (rxn05457_c0)
   CoA + Myristoyl-ACP <=> Myristoyl-CoA + ACP  (cytosol_0)
   Genes: kb|g.2465.peg.1414

77. 15-methyl-hexa-decanoyl-ACP:[acyl-carrier-protein] transferase (rxn05454_c0), EC 2.3.1.0
   CoA + 15-methyl-hexa-decanoyl-ACP <=> fa11coa + ACP  (cytosol_0)
   Genes: kb|g.2465.peg.1414

78. isoheptadecanoyl-1-acylglycerol-3-phosphate O-acyltransferase (rxn10214_c0), EC 2.3.1.51
   fa11coa + 1-isoheptadecanoyl-sn-glycerol 3-phosphate => CoA + 1,2-diisoheptadecanoyl-sn-glycerol 3-phosphate  (cytosol_0)
   Genes: kb|g.2465.peg.653

79. isoheptadecanoyl-Diacylglycerol kinase (rxn10253_c0), EC 2.7.1.107
   ATP + 1,2-Diisoheptadecanoyl-sn-glycerol <=> ADP + 1,2-diisoheptadecanoyl-sn-glycerol 3-phosphate  (cytosol_0)
   Genes: kb|g.2465.peg.1179

80. isoheptadecanoyl-phosphatidate cytidylyltransferase (rxn10220_c0), EC 2.7.7.41
   CTP + 1,2-diisoheptadecanoyl-sn-glycerol 3-phosphate <=> PPi + CDP-1,2-diisoheptadecanoylglycerol  (cytosol_0)
   Genes: kb|g.2465.peg.1202

81. isoheptadecanoyl-CDPdiacylglycerol-serine O-phosphatidyltransferase (rxn10226_c0), EC 2.7.8.8
   L-Serine + CDP-1,2-diisoheptadecanoylglycerol => CMP + H+ + Diisoheptadecanoylphosphatidylserine  (cytosol_0)
   Genes: unknown gene

82. isoheptadecanoyl-phosphatidylserine decarboxylase (rxn10232_c0), EC 4.1.1.65
   2 H+ + Diisoheptadecanoylphosphatidylserine => CO2 + Diisoheptadecanoylphosphatidylethanolamine  (cytosol_0)
   Genes: unknown gene

83. isoheptadecanoyl-glycerol-3-phosphate O-acyltransferase (rxn10205_c0), EC 2.3.1.15
   Glycerol-3-phosphate + fa11coa => CoA + 1-isoheptadecanoyl-sn-glycerol 3-phosphate  (cytosol_0)
   Genes: ((kb|g.2465.peg.1167) or (kb|g.2465.peg.150)) and (kb|g.2465.peg.1142)

84. 4-methyl-3-oxo-hexanoyl-ACP:NADP+ oxidoreductase (rxn05360_c0), EC 1.1.1.0
   NADPH + H+ + 4-methyl-3-oxo-hexanoyl-ACP <=> NADP + 4-methyl-3-hydroxy-hexanoyl-ACP  (cytosol_0)
   Genes: (kb|g.2465.peg.42) or (kb|g.2465.peg.1419)

85. 4-methyl-3-hydroxy-hexanoyl-ACP hydro-lyase (rxn05361_c0), EC 4.2.1.0
   4-methyl-3-hydroxy-hexanoyl-ACP <=> H2O + 4-methyl-trans-hex-2-enoyl-ACP  (cytosol_0)
   Genes: kb|g.2465.peg.1263

86. 4-methyl-trans-hex-2-enoyl-ACP:NADP+ oxidoreductase (A-specific) (rxn05362_c0), EC 1.3.1.0
   NADPH + H+ + 4-methyl-trans-hex-2-enoyl-ACP => NADP + 4-methyl-hexanoyl-ACP  (cytosol_0)
   Genes: unknown gene

87. 4-methyl-hexanoyl-ACP:malonyl-[acyl-carrier-protein] C-acyltransferase (decarboxylating) (rxn05363_c0), EC 2.3.1.0
   H+ + Malonyl-acyl-carrierprotein- + 4-methyl-hexanoyl-ACP => CO2 + ACP + 6-methyl-3-oxo-octanoyl-ACP  (cytosol_0)
   Genes: (kb|g.2465.peg.1368) and (kb|g.2465.peg.1336)

88. 6-methyl-3-oxo-octanoyl-ACP:NADP+ oxidoreductase (rxn05364_c0), EC 1.1.1.0
   NADPH + H+ + 6-methyl-3-oxo-octanoyl-ACP <=> NADP + 6-methyl-3-hydroxy-octanoyl-ACP  (cytosol_0)
   Genes: (kb|g.2465.peg.42) or (kb|g.2465.peg.1419)

89. 6-methyl-3-hydroxy-octanoyl-ACP hydro-lyase (rxn05365_c0), EC 4.2.1.0
   6-methyl-3-hydroxy-octanoyl-ACP <=> H2O + 6-methyl-trans-oct-2-enoyl-ACP  (cytosol_0)
   Genes: kb|g.2465.peg.1263

90. 6-methyl-trans-oct-2-enoyl-ACP:NADP+ oxidoreductase (A-specific) (rxn05366_c0), EC 1.3.1.0
   NADPH + H+ + 6-methyl-trans-oct-2-enoyl-ACP => NADP + 6-methyl-octanoyl-ACP  (cytosol_0)
   Genes: unknown gene

91. 6-methyl-octanoyl-ACP:malonyl-[acyl-carrier-protein] C-acyltransferase (decarboxylating) (rxn05367_c0), EC 2.3.1.0
   H+ + Malonyl-acyl-carrierprotein- + 6-methyl-octanoyl-ACP => CO2 + ACP + 8-methyl-3-oxo-decanoyl-ACP  (cytosol_0)
   Genes: (kb|g.2465.peg.1368) and (kb|g.2465.peg.1336)

92. 8-methyl-3-oxo-decanoyl-ACP:NADP+ oxidoreductase (rxn05368_c0), EC 1.1.1.0
   NADPH + H+ + 8-methyl-3-oxo-decanoyl-ACP <=> NADP + 8-methyl-3-hydroxy-decanoyl-ACP  (cytosol_0)
   Genes: (kb|g.2465.peg.42) or (kb|g.2465.peg.1419)

93. 8-methyl-3-hydroxy-decanoyl-ACP hydro-lyase (rxn05369_c0), EC 4.2.1.0
   8-methyl-3-hydroxy-decanoyl-ACP <=> H2O + 8-methyl-trans-dec-2-enoyl-ACP  (cytosol_0)
   Genes: kb|g.2465.peg.1263

94. 8-methyl-trans-dec-2-enoyl-ACP:NADP+ oxidoreductase (A-specific) (rxn05370_c0), EC 1.3.1.0
   NADPH + H+ + 8-methyl-trans-dec-2-enoyl-ACP => NADP + 8-methyl-decanoyl-ACP  (cytosol_0)
   Genes: unknown gene

95. 8-methyl-decanoyl-ACP:malonyl-[acyl-carrier-protein] C-acyltransferase (decarboxylating) (rxn05371_c0), EC 2.3.1.0
   H+ + Malonyl-acyl-carrierprotein- + 8-methyl-decanoyl-ACP => CO2 + ACP + 10-methyl-3-oxo-dodecanoyl-ACP  (cytosol_0)
   Genes: (kb|g.2465.peg.1368) and (kb|g.2465.peg.1336)

96. 10-methyl-3-oxo-dodecanoyl-ACP:NADP+ oxidoreductase (rxn05372_c0), EC 1.1.1.0
   NADPH + H+ + 10-methyl-3-oxo-dodecanoyl-ACP <=> NADP + 10-methyl-3-hydroxy-dodecanoyl-ACP  (cytosol_0)
   Genes: (kb|g.2465.peg.42) or (kb|g.2465.peg.1419)

97. 10-methyl-3-hydroxy-dodecanoyl-ACP hydro-lyase (rxn05373_c0), EC 4.2.1.0
   10-methyl-3-hydroxy-dodecanoyl-ACP <=> H2O + 10-methyl-trans-dodec-2-enoyl-ACP  (cytosol_0)
   Genes: kb|g.2465.peg.1263

98. 10-methyl-trans-dodec-2-enoyl-ACP:NADP+ oxidoreductase (A-specific) (rxn05374_c0), EC 1.3.1.0
   NADPH + H+ + 10-methyl-trans-dodec-2-enoyl-ACP => NADP + 10-methyl-dodecanoyl-ACP  (cytosol_0)
   Genes: unknown gene

99. 10-methyl-dodecanoyl-ACP:malonyl-[acyl-carrier-protein] C-acyltransferase (decarboxylating) (rxn05375_c0), EC 2.3.1.0
   H+ + Malonyl-acyl-carrierprotein- + 10-methyl-dodecanoyl-ACP => CO2 + ACP + 12-methyl-3-oxo-tetra-decanoyl-ACP  (cytosol_0)
   Genes: (kb|g.2465.peg.1368) and (kb|g.2465.peg.1336)

100. 12-methyl-3-oxo-tetra-decanoyl-ACP:NADP+ oxidoreductase (rxn05376_c0), EC 1.1.1.0
   NADPH + H+ + 12-methyl-3-oxo-tetra-decanoyl-ACP <=> NADP + 12-methyl-3-hydroxy-tetra-decanoyl-ACP  (cytosol_0)
   Genes: (kb|g.2465.peg.42) or (kb|g.2465.peg.1419)

101. 12-methyl-3-hydroxy-tetra-decanoyl-ACP hydro-lyase (rxn05377_c0), EC 4.2.1.0
   12-methyl-3-hydroxy-tetra-decanoyl-ACP <=> H2O + 12-methyl-trans-tetra-dec-2-enoyl-ACP  (cytosol_0)
   Genes: kb|g.2465.peg.1263

102. 12-methyl-trans-tetra-dec-2-enoyl-ACP:NADP+ oxidoreductase (A-specific) (rxn05378_c0), EC 1.3.1.0
   NADPH + H+ + 12-methyl-trans-tetra-dec-2-enoyl-ACP => NADP + 12-methyl-tetra-decanoyl-ACP  (cytosol_0)
   Genes: unknown gene

103. 12-methyl-tetra-decanoyl-ACP:malonyl-[acyl-carrier-protein] C-acyltransferase (decarboxylating) (rxn05379_c0), EC 2.3.1.0
   H+ + Malonyl-acyl-carrierprotein- + 12-methyl-tetra-decanoyl-ACP => CO2 + ACP + 14-methyl-3-oxo-hexa-decanoyl-ACP  (cytosol_0)
   Genes: (kb|g.2465.peg.1368) and (kb|g.2465.peg.1336)

104. 14-methyl-3-oxo-hexa-decanoyl-ACP:NADP+ oxidoreductase (rxn05380_c0), EC 1.1.1.0
   NADPH + H+ + 14-methyl-3-oxo-hexa-decanoyl-ACP <=> NADP + 14-methyl-3-hydroxy-hexa-decanoyl-ACP  (cytosol_0)
   Genes: (kb|g.2465.peg.42) or (kb|g.2465.peg.1419)

105. 14-methyl-3-hydroxy-hexa-decanoyl-ACP hydro-lyase (rxn05381_c0), EC 4.2.1.0
   14-methyl-3-hydroxy-hexa-decanoyl-ACP <=> H2O + 14-methyl-trans-hexa-dec-2-enoyl-ACP  (cytosol_0)
   Genes: kb|g.2465.peg.1263

106. 14-methyl-trans-hexa-dec-2-enoyl-ACP:NADP+ oxidoreductase (A-specific) (rxn05382_c0), EC 1.3.1.0
   NADPH + H+ + 14-methyl-trans-hexa-dec-2-enoyl-ACP => NADP + 14-methyl-hexa-decanoyl-ACP  (cytosol_0)
   Genes: unknown gene

107. 5-methyl-3-oxo-hexanoyl-ACP:NADP+ oxidoreductase (rxn05385_c0), EC 1.1.1.0
   NADPH + H+ + 5-methyl-3-oxo-hexanoyl-ACP <=> NADP + 5-methyl-3-hydroxy-hexanoyl-ACP  (cytosol_0)
   Genes: (kb|g.2465.peg.42) or (kb|g.2465.peg.1419)

108. 5-methyl-3-hydroxy-hexanoyl-ACP hydro-lyase (rxn05386_c0), EC 4.2.1.0
   5-methyl-3-hydroxy-hexanoyl-ACP <=> H2O + 5-methyl-trans-hex-2-enoyl-ACP  (cytosol_0)
   Genes: kb|g.2465.peg.1263

109. 5-methyl-trans-hex-2-enoyl-ACP:NADP+ oxidoreductase (A-specific) (rxn05387_c0), EC 1.3.1.0
   NADPH + H+ + 5-methyl-trans-hex-2-enoyl-ACP => NADP + 5-methyl-hexanoyl-ACP  (cytosol_0)
   Genes: unknown gene

110. 5-methyl-hexanoyl-ACP:malonyl-[acyl-carrier-protein] C-acyltransferase (decarboxylating) (rxn05388_c0), EC 2.3.1.0
   H+ + Malonyl-acyl-carrierprotein- + 5-methyl-hexanoyl-ACP => CO2 + ACP + 7-methyl-3-oxo-octanoyl-ACP  (cytosol_0)
   Genes: (kb|g.2465.peg.1368) and (kb|g.2465.peg.1336)

111. 7-methyl-3-oxo-octanoyl-ACP:NADP+ oxidoreductase (rxn05389_c0), EC 1.1.1.0
   NADPH + H+ + 7-methyl-3-oxo-octanoyl-ACP <=> NADP + 7-methyl-3-hydroxy-octanoyl-ACP  (cytosol_0)
   Genes: (kb|g.2465.peg.42) or (kb|g.2465.peg.1419)

112. 7-methyl-3-hydroxy-octanoyl-ACP hydro-lyase (rxn05390_c0), EC 4.2.1.0
   7-methyl-3-hydroxy-octanoyl-ACP <=> H2O + 7-methyl-trans-oct-2-enoyl-ACP  (cytosol_0)
   Genes: kb|g.2465.peg.1263

113. 7-methyl-trans-oct-2-enoyl-ACP:NADP+ oxidoreductase (A-specific) (rxn05391_c0), EC 1.3.1.0
   NADPH + H+ + 7-methyl-trans-oct-2-enoyl-ACP => NADP + 7-methyl-octanoyl-ACP  (cytosol_0)
   Genes: unknown gene

114. 7-methyl-octanoyl-ACP:malonyl-[acyl-carrier-protein] C-acyltransferase (decarboxylating) (rxn05392_c0), EC 2.3.1.0
   H+ + Malonyl-acyl-carrierprotein- + 7-methyl-octanoyl-ACP => CO2 + ACP + 9-methyl-3-oxo-decanoyl-ACP  (cytosol_0)
   Genes: (kb|g.2465.peg.1368) and (kb|g.2465.peg.1336)

115. 9-methyl-3-oxo-decanoyl-ACP:NADP+ oxidoreductase (rxn05393_c0), EC 1.1.1.0
   NADPH + H+ + 9-methyl-3-oxo-decanoyl-ACP <=> NADP + 9-methyl-3-hydroxy-decanoyl-ACP  (cytosol_0)
   Genes: (kb|g.2465.peg.42) or (kb|g.2465.peg.1419)

116. 9-methyl-3-hydroxy-decanoyl-ACP hydro-lyase (rxn05394_c0), EC 4.2.1.0
   9-methyl-3-hydroxy-decanoyl-ACP <=> H2O + 9-methyl-trans-dec-2-enoyl-ACP  (cytosol_0)
   Genes: kb|g.2465.peg.1263

117. 9-methyl-trans-dec-2-enoyl-ACP:NADP+ oxidoreductase (A-specific) (rxn05395_c0), EC 1.3.1.0
   NADPH + H+ + 9-methyl-trans-dec-2-enoyl-ACP => NADP + 9-methyl-decanoyl-ACP  (cytosol_0)
   Genes: unknown gene

118. 9-methyl-decanoyl-ACP:malonyl-[acyl-carrier-protein] C-acyltransferase (decarboxylating) (rxn05396_c0), EC 2.3.1.0
   H+ + Malonyl-acyl-carrierprotein- + 9-methyl-decanoyl-ACP => CO2 + ACP + 11-methyl-3-oxo-dodecanoyl-ACP  (cytosol_0)
   Genes: (kb|g.2465.peg.1368) and (kb|g.2465.peg.1336)

119. 11-methyl-3-oxo-dodecanoyl-ACP:NADP+ oxidoreductase (rxn05397_c0), EC 1.1.1.0
   NADPH + H+ + 11-methyl-3-oxo-dodecanoyl-ACP <=> NADP + 11-methyl-3-hydroxy-dodecanoyl-ACP  (cytosol_0)
   Genes: (kb|g.2465.peg.42) or (kb|g.2465.peg.1419)

120. 11-methyl-3-hydroxy-dodecanoyl-ACP hydro-lyase (rxn05398_c0), EC 4.2.1.0
   11-methyl-3-hydroxy-dodecanoyl-ACP <=> H2O + 11-methyl-trans-dodec-2-enoyl-ACP  (cytosol_0)
   Genes: kb|g.2465.peg.1263

121. 11-methyl-trans-dodec-2-enoyl-ACP:NADP+ oxidoreductase (A-specific) (rxn05399_c0), EC 1.3.1.0
   NADPH + H+ + 11-methyl-trans-dodec-2-enoyl-ACP => NADP + 11-methyl-dodecanoyl-ACP  (cytosol_0)
   Genes: unknown gene

122. 11-methyl-dodecanoyl-ACP:malonyl-[acyl-carrier-protein] C-acyltransferase (decarboxylating) (rxn05400_c0), EC 2.3.1.0
   H+ + Malonyl-acyl-carrierprotein- + 11-methyl-dodecanoyl-ACP => CO2 + ACP + 13-methyl-3-oxo-tetra-decanoyl-ACP  (cytosol_0)
   Genes: (kb|g.2465.peg.1368) and (kb|g.2465.peg.1336)

123. 13-methyl-3-oxo-tetra-decanoyl-ACP:NADP+ oxidoreductase (rxn05401_c0), EC 1.1.1.0
   NADPH + H+ + 13-methyl-3-oxo-tetra-decanoyl-ACP <=> NADP + 13-methyl-3-hydroxy-tetra-decanoyl-ACP  (cytosol_0)
   Genes: (kb|g.2465.peg.42) or (kb|g.2465.peg.1419)

124. 13-methyl-3-hydroxy-tetra-decanoyl-ACP hydro-lyase (rxn05402_c0), EC 4.2.1.0
   13-methyl-3-hydroxy-tetra-decanoyl-ACP <=> H2O + 13-methyl-trans-tetra-dec-2-enoyl-ACP  (cytosol_0)
   Genes: kb|g.2465.peg.1263

125. 13-methyl-trans-tetra-dec-2-enoyl-ACP:NADP+ oxidoreductase (A-specific) (rxn05403_c0), EC 1.3.1.0
   NADPH + H+ + 13-methyl-trans-tetra-dec-2-enoyl-ACP => NADP + 13-methyl-tetra-decanoyl-ACP  (cytosol_0)
   Genes: unknown gene

126. 13-methyl-tetra-decanoyl-ACP:malonyl-[acyl-carrier-protein] C-acyltransferase (decarboxylating) (rxn05404_c0), EC 2.3.1.0
   H+ + Malonyl-acyl-carrierprotein- + 13-methyl-tetra-decanoyl-ACP => CO2 + ACP + 15-methyl-3-oxo-hexa-decanoyl-ACP  (cytosol_0)
   Genes: (kb|g.2465.peg.1368) and (kb|g.2465.peg.1336)

127. 15-methyl-3-oxo-hexa-decanoyl-ACP:NADP+ oxidoreductase (rxn05405_c0), EC 1.1.1.0
   NADPH + H+ + 15-methyl-3-oxo-hexa-decanoyl-ACP <=> NADP + 15-methyl-3-hydroxy-hexa-decanoyl-ACP  (cytosol_0)
   Genes: (kb|g.2465.peg.42) or (kb|g.2465.peg.1419)

128. 15-methyl-3-hydroxy-hexa-decanoyl-ACP hydro-lyase (rxn05406_c0), EC 4.2.1.0
   15-methyl-3-hydroxy-hexa-decanoyl-ACP <=> H2O + 15-methyl-trans-hexa-dec-2-enoyl-ACP  (cytosol_0)
   Genes: kb|g.2465.peg.1263

129. 15-methyl-trans-hexa-dec-2-enoyl-ACP:NADP+ oxidoreductase (A-specific) (rxn05407_c0), EC 1.3.1.0
   NADPH + H+ + 15-methyl-trans-hexa-dec-2-enoyl-ACP => NADP + 15-methyl-hexa-decanoyl-ACP  (cytosol_0)
   Genes: unknown gene

130. 4-methyl-3-oxo-pentanoyl-ACP:NADP+ oxidoreductase (rxn05410_c0), EC 1.1.1.0
   NADPH + H+ + 4-methyl-3-oxo-pentanoyl-ACP <=> NADP + 4-methyl-3-hydroxy-pentanoyl-ACP  (cytosol_0)
   Genes: (kb|g.2465.peg.42) or (kb|g.2465.peg.1419)

131. 4-methyl-3-hydroxy-pentanoyl-ACP hydro-lyase (rxn05411_c0), EC 4.2.1.0
   4-methyl-3-hydroxy-pentanoyl-ACP <=> H2O + 4-methyl-trans-pent-2-enoyl-ACP  (cytosol_0)
   Genes: kb|g.2465.peg.1263

132. Lysophospholipase L1 (2-acylglycerophosphotidate, n-C16:0) (periplasm) (rxn08799_c0), EC 3.1.1.5
   H2O + 1-hexadecanoyl-sn-glycerol 3-phosphate <=> H+ + Glycerol-3-phosphate + Palmitate  (cytosol_0)
   Genes: kb|g.2465.peg.18

133. Phosphatidylglycerol synthase (n-C16:0) (rxn09111_c0), EC 2.7.8.5
   Glycerol-3-phosphate + CDP-1,2-dihexadecanoylglycerol <=> CMP + Phosphatidylglycerophosphate dihexadecanoyl  (cytosol_0)
   Genes: kb|g.2465.peg.1076

134. glycerol-3-phosphate acyltransferase (C18:0) (rxn08551_c0), EC 2.3.1.15
   Glycerol-3-phosphate + Octadecanoyl-ACP => ACP + 1-octadecanoyl-sn-glycerol 3-phosphate  (cytosol_0)
   Genes: ((kb|g.2465.peg.1167) or (kb|g.2465.peg.150)) and (kb|g.2465.peg.1142)

135. Lysophospholipase L1 (2-acylglycerophosphotidate, n-C18:0) (periplasm) (rxn08801_c0), EC 3.1.1.5
   H2O + 1-octadecanoyl-sn-glycerol 3-phosphate <=> H+ + Glycerol-3-phosphate + ocdca  (cytosol_0)
   Genes: kb|g.2465.peg.18

136. Phosphatidylglycerol synthase (n-C18:1) (rxn09114_c0), EC 2.7.8.5
   Glycerol-3-phosphate + CDP-1,2-dioctadec-11-enoylglycerol <=> CMP + Phosphatidylglycerophosphate dioctadec-11-enoyl  (cytosol_0)
   Genes: kb|g.2465.peg.1076

137. Lysophospholipase L2 (2-acylglycerophosphotidate, n-C12:0) (rxn08817_c0), EC 3.1.1.5
   H2O + 2-dodecanoyl-sn-glycerol 3-phosphate <=> H+ + Glycerol-3-phosphate + ddca  (cytosol_0)
   Genes: kb|g.2465.peg.18

138. Lysophospholipase L2 (2-acylglycerophosphotidate, n-C16:1) (rxn08821_c0), EC 3.1.1.5
   H2O + 2-hexadec-9-enoyl-sn-glycerol 3-phosphate <=> H+ + Glycerol-3-phosphate + hexadecenoate  (cytosol_0)
   Genes: kb|g.2465.peg.18

139. Lysophospholipase L1 (2-acylglycerophosphotidate, n-C18:1) (periplasm) (rxn08802_c0), EC 3.1.1.5
   H2O + 1-octadec-11-enoyl-sn-glycerol 3-phosphate <=> H+ + Glycerol-3-phosphate + octadecenoate  (cytosol_0)
   Genes: kb|g.2465.peg.18

140. Phosphatidylglycerol synthase (n-C14:1) (rxn09110_c0), EC 2.7.8.5
   Glycerol-3-phosphate + CDP-1,2-ditetradec-7-enoylglycerol <=> CMP + Phosphatidylglycerophosphate ditetradec-7-enoyl  (cytosol_0)
   Genes: kb|g.2465.peg.1076

141. glycerol-3-phosphate acyltransferase (C18:1) (rxn08552_c0), EC 2.3.1.15
   Glycerol-3-phosphate + Octadecenoyl-ACP => ACP + 1-octadec-11-enoyl-sn-glycerol 3-phosphate  (cytosol_0)
   Genes: ((kb|g.2465.peg.1167) or (kb|g.2465.peg.150)) and (kb|g.2465.peg.1142)

142. 1-octadec-7-enoyl-sn-glycerol 3-phosphate O-acyltransferase (n-C18:1) (rxn08089_c0), EC 2.3.1.51
   Octadecenoyl-ACP + 1-octadec-11-enoyl-sn-glycerol 3-phosphate => ACP + 1,2-dioctadec-11-enoyl-sn-glycerol 3-phosphate  (cytosol_0)
   Genes: kb|g.2465.peg.653

143. CDP-diacylglycerol synthetase (n-C18:1) (rxn08312_c0), EC 2.7.7.41
   CTP + 1,2-dioctadec-11-enoyl-sn-glycerol 3-phosphate <=> PPi + CDP-1,2-dioctadec-11-enoylglycerol  (cytosol_0)
   Genes: kb|g.2465.peg.1202

144. diacylglycerol kinase (n-C18:1) (rxn08300_c0), EC 2.7.1.107
   ATP + 1,2-Diacyl-sn-glycerol dioctadec-11-enoyl <=> ADP + 1,2-dioctadec-11-enoyl-sn-glycerol 3-phosphate  (cytosol_0)
   Genes: kb|g.2465.peg.1179

145. glycerol-3-phosphate acyltransferase (C14:0) (rxn08547_c0), EC 2.3.1.15
   Glycerol-3-phosphate + Myristoyl-ACP => ACP + 1-tetradecanoyl-sn-glycerol 3-phosphate  (cytosol_0)
   Genes: ((kb|g.2465.peg.1167) or (kb|g.2465.peg.150)) and (kb|g.2465.peg.1142)

146. 1-tetradecanoyl-sn-glycerol 3-phosphate O-acyltransferase (n-C14:0) (rxn08084_c0), EC 2.3.1.51
   Myristoyl-ACP + 1-tetradecanoyl-sn-glycerol 3-phosphate => ACP + 1,2-ditetradecanoyl-sn-glycerol 3-phosphate  (cytosol_0)
   Genes: kb|g.2465.peg.653

147. Lysophospholipase L2 (2-acylglycerophosphotidate, n-C14:0) (rxn08818_c0), EC 3.1.1.5
   H2O + 2-tetradecanoyl-sn-glycerol 3-phosphate <=> H+ + Glycerol-3-phosphate + Myristic acid  (cytosol_0)
   Genes: kb|g.2465.peg.18

148. Phosphatidylglycerol synthase (n-C12:0) (rxn09108_c0), EC 2.7.8.5
   Glycerol-3-phosphate + CDP-1,2-didodecanoylglycerol <=> CMP + Phosphatidylglycerophosphate didodecanoyl  (cytosol_0)
   Genes: kb|g.2465.peg.1076

149. Lysophospholipase L1 (2-acylglycerophosphotidate, n-C12:0) (periplasm) (rxn08796_c0), EC 3.1.1.5
   H2O + 1-dodecanoyl-sn-glycerol 3-phosphate <=> H+ + Glycerol-3-phosphate + ddca  (cytosol_0)
   Genes: kb|g.2465.peg.18